Path2Models BMID000000141741: Arachidonic acid metabolism
Organism: Salmonella enterica subsp. enterica serovar Typhi str. CT18
4 reactions and 3 genes.
The model assigns no subsystems; reactions are grouped by the KEGG pathway of their KEGG reaction, so a group may be only a fragment of its pathway. Arrows are two-way because the pipeline did not curate directions.

reaction | equation | compartment | EC | gene rule | PMID
MNXR17089_i: Glutathione: 15-HPETE oxidoreductase | 15(S)-HPETE(1-) + 2 glutathione <=> glutathione disulfide(2-) + H2O + 15(S)-HETE(1-) | intracellular | 1.11.1.9 | STY1769 | -
MNXR60350_i: Glutathione: 5-HPETE oxidoreductase | 2 glutathione + 5(S)-HPTE <=> glutathione disulfide(2-) + H2O + 5-hydroxy-6E,8Z,11Z,14Z-icosatetraenoate | intracellular | 1.11.1.9 | STY1769 | -
MNXR48431_i: Phosphatidylcholine 2-acylhydrolase | arachidonate + 1-acylglycerophosphocholine <=> a 1,2-diacyl-sn-glycero-3-phosphocholine + H2O | intracellular | 3.1.1.4 | STY3602 | -
MNXR59551_i: (5-Glutamyl)-peptide:amino-acid 5-glutamyltransferase | H(+) + an L-amino acid + leukotriene C4 <=> 5-L-glutamyl amino acid + leukotriene D4 | intracellular | 2.3.2.2 | STY4260 | -